Pathway: Biosynthesis of secondary metabolites - Vigna umbellata (ricebean) (part 1 of 6)
KEGG pathway vum01110
Organism: Vigna umbellata (ricebean) (Eukaryotes > Plants > Eudicots > Pea family)
Projected from a reference pathway through KEGG orthologs, so not all of it need apply to this organism.
Only part of this genome's gene assignments is listed here.
Class: Pathway map

Phytosterol biosynthesis, squalene 2,3-epoxide => campesterol/sitosterol (module M00917, complete in this genome)
(1) (S)-2,3-Epoxysqualene <=> Cycloartenol (R03200, EC 5.4.99.8). Catalysed by cycloartenol synthase: 124837235.
(2) Cycloartenol <=> 24-Methylidenecycloartanol. Cycloartenol + S-Adenosyl-L-methionine <=> 24-Methylidenecycloartanol + S-Adenosyl-L-homocysteine (R07481, EC 2.1.1.41). Catalysed by sterol 24-C-methyltransferase: SMT1 (124835473).
(3) 24-Methylidenecycloartanol <=> 3beta-Hydroxy-4beta,14alpha-dimethyl-9beta,19-cyclo-5alpha-ergost-24(24(1))-en-4alpha-carboxylate. 24-Methylidenecycloartanol + 6 Ferrocytochrome b5 + 3 Oxygen + 6 H+ <=> 3beta-Hydroxy-4beta,14alpha-dimethyl-9beta,19-cyclo-5alpha-ergost-24(24(1))-en-4alpha-carboxylate + 6 Ferricytochrome b5 + 4 H2O (R12377, EC 1.14.18.10). Catalysed by plant 4,4-dimethylsterol C-4alpha-methyl-monooxygenase: 124828945, 124846174.
(4) 3beta-Hydroxy-4beta,14alpha-dimethyl-9beta,19-cyclo-5alpha-ergost-24(24(1))-en-4alpha-carboxylate <=> Cycloeucalenone. 3beta-Hydroxy-4beta,14alpha-dimethyl-9beta,19-cyclo-5alpha-ergost-24(24(1))-en-4alpha-carboxylate + NAD+ <=> Cycloeucalenone + NADH + CO2 + H+ (R12371, EC 1.1.1.418). Catalysed by plant 3beta-hydroxysteroid-4alpha-carboxylate 3-dehydrogenase: 124838479, 124848767.
(5) Cycloeucalenone <=> Cycloeucalenol. Reaction R12399.
(6) Cycloeucalenol <=> Obtusifoliol (R03775, EC 5.5.1.9). Catalysed by cycloeucalenol cycloisomerase: CPI1 (124842371).
(7) Obtusifoliol <=> 4alpha-Methyl-5alpha-ergosta-8,14,24(28)-trien-3beta-ol. Obtusifoliol + 3 [Reduced NADPH---hemoprotein reductase] + 3 Oxygen <=> 4alpha-Methyl-5alpha-ergosta-8,14,24(28)-trien-3beta-ol + Formate + 3 [Oxidized NADPH---hemoprotein reductase] + 4 H2O (R05731, EC 1.14.14.154). Catalysed by sterol 14alpha-demethylase: 124847915.
(8) 4alpha-Methyl-5alpha-ergosta-8,14,24(28)-trien-3beta-ol <=> 4alpha-Methylfecosterol. 4alpha-Methyl-5alpha-ergosta-8,14,24(28)-trien-3beta-ol + NADPH + H+ <=> 4alpha-Methylfecosterol + NADP+ (R07483, EC 1.3.1.70). Catalysed by Delta14-sterol reductase: FK (124845537).
(9) 4alpha-Methylfecosterol <=> 24-Methylenelophenol (R07484, EC 5.3.3.5). Catalysed by cholestenol Delta-isomerase: HYD1 (124833143).
(10) 24-Methylenelophenol <=> 24-Ethylidenelophenol. S-Adenosyl-L-methionine + 24-Methylenelophenol <=> S-Adenosyl-L-homocysteine + 24-Ethylidenelophenol (R05776, EC 2.1.1.143). Catalysed by 24-methylenesterol C-methyltransferase: 124830308, 124838816.
(11) 24-Ethylidenelophenol <=> 4alpha-Carboxy-stigmasta-7,24(24(1))-dien-3beta-ol. 24-Ethylidenelophenol + 6 Ferrocytochrome b5 + 3 Oxygen + 6 H+ <=> 4alpha-Carboxy-stigmasta-7,24(24(1))-dien-3beta-ol + 6 Ferricytochrome b5 + 4 H2O (R12379, EC 1.14.18.11). Catalysed by plant 4alpha-monomethylsterol monooxygenase: 124827607, 124843154.
(12) 4alpha-Carboxy-stigmasta-7,24(24(1))-dien-3beta-ol <=> Avenastenone. 4alpha-Carboxy-stigmasta-7,24(24(1))-dien-3beta-ol + NAD+ <=> Avenastenone + NADH + CO2 + H+ (R12376, EC 1.1.1.418). Catalysed by plant 3beta-hydroxysteroid-4alpha-carboxylate 3-dehydrogenase: 124838479, 124848767.
(13) Avenastenone <=> Delta7-Avenasterol. Reaction R12401.
(14) Delta7-Avenasterol <=> 5-Dehydroavenasterol. Delta7-Avenasterol + 2 Ferrocytochrome b5 + Oxygen + 2 H+ <=> 5-Dehydroavenasterol + 2 Ferricytochrome b5 + 2 H2O (R07486, EC 1.14.19.20). Catalysed by Delta7-sterol 5-desaturase: 124827098.
(15) 5-Dehydroavenasterol <=> Isofucosterol (R07487, EC 1.3.1.21). Catalysed by 7-dehydrocholesterol reductase: DWF5 (124835918).
(16) Isofucosterol <=> beta-Sitosterol. Isofucosterol + NADPH + H+ <=> beta-Sitosterol + NADP+ (R07488, EC 1.3.1.-). Catalysed by Delta24-sterol reductase: DWF1 (124827967).
(17) From the product of step 9: 24-Methylenelophenol <=> 3beta-Hydroxyergosta-7,24(24(1))-dien-4alpha-carboxylate. 24-Methylenelophenol + 6 Ferrocytochrome b5 + 3 Oxygen + 6 H+ <=> 3beta-Hydroxyergosta-7,24(24(1))-dien-4alpha-carboxylate + 6 Ferricytochrome b5 + 4 H2O (R12378, EC 1.14.18.11). Catalysed by plant 4alpha-monomethylsterol monooxygenase: 124827607, 124843154.
(18) 3beta-Hydroxyergosta-7,24(24(1))-dien-4alpha-carboxylate <=> Episterone. 3beta-Hydroxyergosta-7,24(24(1))-dien-4alpha-carboxylate + NAD+ <=> Episterone + NADH + CO2 + H+ (R12375, EC 1.1.1.418). Catalysed by plant 3beta-hydroxysteroid-4alpha-carboxylate 3-dehydrogenase: 124838479, 124848767.
(19) Episterone <=> Episterol. Reaction R12400.
(20) Episterol <=> 5-Dehydroepisterol. Episterol + 2 Ferrocytochrome b5 + Oxygen + 2 H+ <=> 5-Dehydroepisterol + 2 Ferricytochrome b5 + 2 H2O (R07491, EC 1.14.19.20). Catalysed by Delta7-sterol 5-desaturase: 124827098.
(21) 5-Dehydroepisterol <=> 24-Methylenecholesterol (R07492, EC 1.3.1.21). Catalysed by 7-dehydrocholesterol reductase: DWF5.
(22) 24-Methylenecholesterol <=> Campesterol. 24-Methylenecholesterol + NADPH + H+ <=> Campesterol + NADP+ (R07493, EC 1.3.1.-). Catalysed by Delta24-sterol reductase: DWF1.

Jasmonic acid biosynthesis (module M00113, complete in this genome)
(1) (9Z,12Z,15Z)-Octadecatrienoic acid <=> 13(S)-HPOT. (9Z,12Z,15Z)-Octadecatrienoic acid + Oxygen <=> 13(S)-HPOT (R07869, EC 1.13.11.12). Catalysed by lipoxygenase: 124822078, 124827988, 124828293, 124828294, 124829656, LOX6 (124833241), 124841523, 124842475, 124843986, 124848825.
(2) 13(S)-HPOT <=> (9Z,15Z)-(13S)-12,13-Epoxyoctadeca-9,11,15-trienoic acid. 13(S)-HPOT <=> (9Z,15Z)-(13S)-12,13-Epoxyoctadeca-9,11,15-trienoic acid + H2O (R07863, EC 4.2.1.92). Catalysed by hydroperoxide dehydratase: 124824367, 124824501, 124838995, 124838996, 124847334.
(3) (9Z,15Z)-(13S)-12,13-Epoxyoctadeca-9,11,15-trienoic acid <=> (9S,13S,15Z)-12-Oxophyto-10,15-dienoate (R03402, EC 5.3.99.6). Catalysed by allene oxide cyclase: 124821977, 124848294, 124848879.
(4) (9S,13S,15Z)-12-Oxophyto-10,15-dienoate <=> (9S,13S,15Z)-12-Oxo-10,11-dihydrophyto-15-enoate. (9S,13S,15Z)-12-Oxo-10,11-dihydrophyto-15-enoate + NADP+ <=> (9S,13S,15Z)-12-Oxophyto-10,15-dienoate + NADPH + H+ (R03401, EC 1.3.1.42). Catalysed by 12-oxophytodienoic acid reductase: 124820385, 124823535, 124823536, 124823702, 124830330, 124830370, 124845489, 124845490.
(5) (9S,13S,15Z)-12-Oxo-10,11-dihydrophyto-15-enoate <=> OPC8-CoA. ATP + (9S,13S,15Z)-12-Oxo-10,11-dihydrophyto-15-enoate + CoA <=> AMP + Diphosphate + OPC8-CoA (R07887, EC 6.2.1.-). Catalysed by OPC-8:0 CoA ligase 1: 124824025, 124830298.
(6) OPC8-CoA <=> trans-2-Enoyl-OPC8-CoA. OPC8-CoA + FAD <=> trans-2-Enoyl-OPC8-CoA + FADH2 (R07888, EC 1.3.3.6). Catalysed by acyl-CoA oxidase: LOC124830598 (124830598), LOC124839743 (124839743), LOC124842080 (124842080), 124842081, LOC124842085 (124842085), LOC124847111 (124847111), LOC124847494 (124847494), ACX2 (124848548), LOC148190828 (148190828).
(7) trans-2-Enoyl-OPC8-CoA <=> 3-Oxo-OPC8-CoA. 3-Hydroxy-OPC8-CoA <=> trans-2-Enoyl-OPC8-CoA + H2O (R07889, EC 4.2.1.17). Catalysed by enoyl-CoA hydratase/3-hydroxyacyl-CoA dehydrogenase: 124837766, 124837770, AIM1 (124839251), 124839256. Alternatively: 3-Hydroxy-OPC8-CoA + NAD+ <=> 3-Oxo-OPC8-CoA + NADH + H+ (R07890, EC 1.1.1.211, 1.1.1.35). Catalysed by enoyl-CoA hydratase/3-hydroxyacyl-CoA dehydrogenase: 124837766, 124837770, AIM1, 124839256.
(8) 3-Oxo-OPC8-CoA <=> OPC6-CoA. OPC6-CoA + Acetyl-CoA <=> CoA + 3-Oxo-OPC8-CoA (R07891, EC 2.3.1.16). Catalysed by acetyl-CoA acyltransferase 1: 124821194, 124821205, 124838734.
(9) OPC6-CoA <=> trans-2-Enoyl-OPC6-CoA. OPC6-CoA + FAD <=> trans-2-Enoyl-OPC6-CoA + FADH2 (R07892, EC 1.3.3.6). Catalysed by acyl-CoA oxidase: LOC124830598, LOC124839743, LOC124842080, 124842081, LOC124842085, LOC124847111, LOC124847494, ACX2, LOC148190828.
(10) trans-2-Enoyl-OPC6-CoA <=> 3-Oxo-OPC6-CoA. 3-Hydroxy-OPC6-CoA <=> trans-2-Enoyl-OPC6-CoA + H2O (R07893, EC 4.2.1.17). Catalysed by enoyl-CoA hydratase/3-hydroxyacyl-CoA dehydrogenase: 124837766, 124837770, AIM1, 124839256. Alternatively: 3-Hydroxy-OPC6-CoA + NAD+ <=> 3-Oxo-OPC6-CoA + NADH + H+ (R07894, EC 1.1.1.211, 1.1.1.35). Catalysed by enoyl-CoA hydratase/3-hydroxyacyl-CoA dehydrogenase: 124837766, 124837770, AIM1, 124839256.
(11) 3-Oxo-OPC6-CoA <=> OPC4-CoA. OPC4-CoA + Acetyl-CoA <=> CoA + 3-Oxo-OPC6-CoA (R07895, EC 2.3.1.16). Catalysed by acetyl-CoA acyltransferase 1: 124821194, 124821205, 124838734.
(12) OPC4-CoA <=> trans-2-Enoyl-OPC4-CoA. OPC4-CoA + FAD <=> trans-2-Enoyl-OPC4-CoA + FADH2 (R07896, EC 1.3.3.6). Catalysed by acyl-CoA oxidase: LOC124830598, LOC124839743, LOC124842080, 124842081, LOC124842085, LOC124847111, LOC124847494, ACX2, LOC148190828.
(13) trans-2-Enoyl-OPC4-CoA <=> 3-Oxo-OPC4-CoA. 3-Hydroxy-OPC4-CoA <=> trans-2-Enoyl-OPC4-CoA + H2O (R07897, EC 4.2.1.17). Catalysed by enoyl-CoA hydratase/3-hydroxyacyl-CoA dehydrogenase: 124837766, 124837770, AIM1, 124839256. Alternatively: 3-Hydroxy-OPC4-CoA + NAD+ <=> 3-Oxo-OPC4-CoA + NADH + H+ (R07898, EC 1.1.1.211, 1.1.1.35). Catalysed by enoyl-CoA hydratase/3-hydroxyacyl-CoA dehydrogenase: 124837766, 124837770, AIM1, 124839256.
(14) 3-Oxo-OPC4-CoA <=> (+)-7-Isojasmonic acid CoA. (+)-7-Isojasmonic acid CoA + Acetyl-CoA <=> CoA + 3-Oxo-OPC4-CoA (R07899, EC 2.3.1.16). Catalysed by acetyl-CoA acyltransferase 1: 124821194, 124821205, 124838734.
(15) (+)-7-Isojasmonic acid CoA => (+)-7-Isojasmonic acid. Reaction R07902.

Monolignol biosynthesis, phenylalanine/tyrosine => monolignol (module M00039, complete in this genome)
(1) L-Phenylalanine <=> trans-Cinnamate. L-Phenylalanine <=> trans-Cinnamate + Ammonia (R00697, EC 4.3.1.24). Catalysed by phenylalanine ammonia-lyase: 124820676, 124820899, 124830268, 124830269, 124830270, 124830276, 124835178, 124835449, 124847222, 124847223.
(2) trans-Cinnamate <=> 4-Coumarate. trans-Cinnamate + [Reduced NADPH---hemoprotein reductase] + Oxygen <=> 4-Coumarate + [Oxidized NADPH---hemoprotein reductase] + H2O (R02253, EC 1.14.14.91). Catalysed by trans-cinnamate 4-monooxygenase: 124828697, 124830235, 124843217.
(3) New starting compound: L-Tyrosine <=> 4-Coumarate. Reaction R00737.
(4) 4-Coumarate <=> p-Coumaroyl-CoA. ATP + 4-Coumarate + CoA <=> AMP + Diphosphate + p-Coumaroyl-CoA (R01616, EC 6.2.1.12). Catalysed by 4-coumarate--CoA ligase: 124820480, 124821864, 124826919, 124834000, 124835102, 124835105, 124835107, 124837978, ACOS5 (124840405), 124840409, 124842685, 124843272, 124844293, 124847644.
(5) p-Coumaroyl-CoA <=> 4-Hydroxycinnamyl aldehyde. 4-Hydroxycinnamyl aldehyde + CoA + NADP+ <=> p-Coumaroyl-CoA + NADPH + H+ (R01615, EC 1.2.1.44). Catalysed by cinnamoyl-CoA reductase: 124835895, 124843257.
(6) 4-Hydroxycinnamyl aldehyde <=> 4-Coumaryl alcohol. 4-Hydroxycinnamyl aldehyde + NADPH + H+ <=> 4-Coumaryl alcohol + NADP+ (R07437, EC 1.1.1.195). Catalysed by cinnamyl-alcohol dehydrogenase: 124822181, CAD1 (124831127), CAD5 (124832142), CAD9 (124847928); cinnamyl-alcohol dehydrogenase: 124819935, 124835480, 124845534, 124845541, 124845549.
(7) From the product of step 4: p-Coumaroyl-CoA <=> 4-Coumaroylshikimate. p-Coumaroyl-CoA + Shikimate <=> CoA + 4-Coumaroylshikimate (R02416, EC 2.3.1.133). Catalysed by shikimate O-hydroxycinnamoyltransferase: 124820009, 124825394, 124825722, SHT (124825738), 124831523, 124834861, 124834862, 124835901, 124835922, GLC (124839131), 124841123, 124841124, 124843270, 124843288, 124848202.
(8) 4-Coumaroylshikimate <=> 5-O-Caffeoylshikimic acid. 4-Coumaroylshikimate + [Reduced NADPH---hemoprotein reductase] + Oxygen <=> 5-O-Caffeoylshikimic acid + [Oxidized NADPH---hemoprotein reductase] + H2O (R06582, EC 1.14.14.96). Catalysed by 5-O-(4-coumaroyl)-D-quinate 3'-monooxygenase: CYP98A3 (124835773).
(9) 5-O-Caffeoylshikimic acid <=> Caffeoyl-CoA. 5-O-Caffeoylshikimic acid + CoA <=> Caffeoyl-CoA + Shikimate (R07433, EC 2.3.1.133). Catalysed by shikimate O-hydroxycinnamoyltransferase: 124820009, 124825394, 124825722, SHT, 124831523, 124834861, 124834862, 124835901, 124835922, GLC, 124841123, 124841124, 124843270, 124843288, 124848202.
(10) Caffeoyl-CoA <=> Feruloyl-CoA. S-Adenosyl-L-methionine + Caffeoyl-CoA <=> S-Adenosyl-L-homocysteine + Feruloyl-CoA (R01942, EC 2.1.1.104). Catalysed by caffeoyl-CoA O-methyltransferase: 124823922, 124831121, 124843510, 124848337, 124848430, 124848493.
(11) Feruloyl-CoA <=> Coniferyl aldehyde. Coniferyl aldehyde + CoA + NADP+ <=> Feruloyl-CoA + NADPH + H+ (R02193, EC 1.2.1.44). Catalysed by cinnamoyl-CoA reductase: 124835895, 124843257.
(12) Coniferyl aldehyde <=> Coniferyl alcohol. Coniferyl alcohol + NADP+ <=> Coniferyl aldehyde + NADPH + H+ (R02593, EC 1.1.1.195). Catalysed by cinnamyl-alcohol dehydrogenase: 124822181, CAD1, CAD5, CAD9; cinnamyl-alcohol dehydrogenase: 124819935, 124835480, 124845534, 124845541, 124845549.
(13) From the product of step 11: Coniferyl aldehyde <=> 5-Hydroxyconiferaldehyde. Coniferyl aldehyde + NADPH + H+ + Oxygen <=> 5-Hydroxyconiferaldehyde + NADP+ + H2O (R06572, EC 1.14.13.-). Catalysed by ferulate-5-hydroxylase: FAH1 (124834826), 124834827, 124844405.
(14) 5-Hydroxyconiferaldehyde <=> Sinapoyl aldehyde. 5-Hydroxyconiferaldehyde + S-Adenosyl-L-methionine <=> Sinapoyl aldehyde + S-Adenosyl-L-homocysteine (R06576, EC 2.1.1.68). Catalysed by caffeic acid 3-O-methyltransferase / acetylserotonin O-methyltransferase / flavone 3'-O-methyltransferase: LOC124822830 (124822830), OMT1 (124834297), LOC124843151 (124843151), LOC124844039 (124844039), LOC148191436 (148191436).
(15) Sinapoyl aldehyde <=> Sinapyl alcohol. Sinapyl alcohol + NADP+ <=> Sinapoyl aldehyde + NADPH + H+ (R03918, EC 1.1.1.195). Catalysed by cinnamyl-alcohol dehydrogenase: 124822181, CAD1, CAD5, CAD9; cinnamyl-alcohol dehydrogenase: 124819935, 124835480, 124845534, 124845541, 124845549.

Tocopherol/tocotorienol biosynthesis, homogentisate + phytyl/geranylgeranyl-PP => tocopherol/tocotorienol (module M00112, complete in this genome)
(1) Phytyl diphosphate + Homogentisate <=> 2-Methyl-6-phytylquinol. Phytyl diphosphate + Homogentisate <=> 2-Methyl-6-phytylquinol + Diphosphate + CO2 (R07500, EC 2.5.1.115). Catalysed by homogentisate phytyltransferase / homogentisate geranylgeranyltransferase: 124821548, 124821741, 124821894, 124822627, HPT1 (124825735), 124829130, 124833116, 124833983, 124833984, 124833985, 124835144, 124840889, 124841787, 124843009, 124846378, 124848603.
(2) 2-Methyl-6-phytylquinol <=> 2,3-Dimethyl-5-phytylquinol. 2-Methyl-6-phytylquinol + S-Adenosyl-L-methionine <=> 2,3-Dimethyl-5-phytylquinol + S-Adenosyl-L-homocysteine (R07501, EC 2.1.1.295). Catalysed by MPBQ/MSBQ methyltransferase: 124838164, APG1 (124844649).
(3) 2,3-Dimethyl-5-phytylquinol <=> gamma-Tocopherol (R07502, EC 5.5.1.24). Catalysed by tocopherol cyclase: VTE1 (124822643).
(4) gamma-Tocopherol <=> alpha-Tocopherol. S-Adenosyl-L-methionine + gamma-Tocopherol <=> S-Adenosyl-L-homocysteine + alpha-Tocopherol (R07236, EC 2.1.1.95). Catalysed by tocopherol O-methyltransferase: 124827030.
(5) From the product of step 1: 2-Methyl-6-phytylquinol <=> delta-Tocopherol (R07503, EC 5.5.1.24). Catalysed by tocopherol cyclase: VTE1.
(6) delta-Tocopherol <=> beta-Tocopherol. delta-Tocopherol + S-Adenosyl-L-methionine <=> beta-Tocopherol + S-Adenosyl-L-homocysteine (R07504, EC 2.1.1.95). Catalysed by tocopherol O-methyltransferase: 124827030.
(7) From the substrate of step 1: Geranylgeranyl diphosphate + Homogentisate <=> 6-Geranylgeranyl-2-methylbenzene-1,4-diol. Geranylgeranyl diphosphate + Homogentisate <=> Diphosphate + 6-Geranylgeranyl-2-methylbenzene-1,4-diol + CO2 (R10708, EC 2.5.1.116). Catalysed by homogentisate phytyltransferase / homogentisate geranylgeranyltransferase: 124821548, 124821741, 124821894, 124822627, HPT1, 124829130, 124833116, 124833983, 124833984, 124833985, 124835144, 124840889, 124841787, 124843009, 124846378, 124848603.
(8) 6-Geranylgeranyl-2-methylbenzene-1,4-diol <=> 6-Geranylgeranyl-2,3-dimethylbenzene-1,4-diol. S-Adenosyl-L-methionine + 6-Geranylgeranyl-2-methylbenzene-1,4-diol <=> S-Adenosyl-L-homocysteine + 6-Geranylgeranyl-2,3-dimethylbenzene-1,4-diol (R10710, EC 2.1.1.295). Catalysed by MPBQ/MSBQ methyltransferase: 124838164, APG1.
(9) 6-Geranylgeranyl-2,3-dimethylbenzene-1,4-diol <=> gamma-Tocotrienol. gamma-Tocotrienol <=> 6-Geranylgeranyl-2,3-dimethylbenzene-1,4-diol (R10624, EC 5.5.1.24). Catalysed by tocopherol cyclase: VTE1.
(10) gamma-Tocotrienol <=> alpha-Tocotrienol. S-Adenosyl-L-methionine + gamma-Tocotrienol <=> S-Adenosyl-L-homocysteine + alpha-Tocotrienol (R10491, EC 2.1.1.95). Catalysed by tocopherol O-methyltransferase: 124827030.
(11) From the product of step 7: 6-Geranylgeranyl-2-methylbenzene-1,4-diol <=> delta-Tocotrienol. delta-Tocotrienol <=> 6-Geranylgeranyl-2-methylbenzene-1,4-diol (R10623, EC 5.5.1.24). Catalysed by tocopherol cyclase: VTE1.
(12) delta-Tocotrienol <=> beta-Tocotrienol. S-Adenosyl-L-methionine + delta-Tocotrienol <=> S-Adenosyl-L-homocysteine + beta-Tocotrienol (R10492, EC 2.1.1.95). Catalysed by tocopherol O-methyltransferase: 124827030.

Valine/isoleucine biosynthesis, pyruvate => valine / 2-oxobutanoate => isoleucine (module M00019, complete in this genome)
(1) Pyruvate <=> (S)-2-Acetolactate. (S)-2-Acetolactate + CO2 <=> 2 Pyruvate (R00226, EC 2.2.1.6). Catalysed by acetolactate synthase I/II/III large subunit: 124830190, 124836781; acetolactate synthase I/III small subunit: 124846787.
(2) (S)-2-Acetolactate <=> 3-Hydroxy-3-methyl-2-oxobutanoic acid (R05071, EC 1.1.1.86). Catalysed by ketol-acid reductoisomerase: 124824921, 124840819.
(3) 3-Hydroxy-3-methyl-2-oxobutanoic acid <=> (R)-2,3-Dihydroxy-3-methylbutanoate. (R)-2,3-Dihydroxy-3-methylbutanoate + NADP+ <=> 3-Hydroxy-3-methyl-2-oxobutanoic acid + NADPH + H+ (R04440, EC 1.1.1.86). Catalysed by ketol-acid reductoisomerase: 124824921, 124840819.
* Alternative to steps 2-3: (S)-2-Acetolactate => (R)-2,3-Dihydroxy-3-methylbutanoate. (R)-2,3-Dihydroxy-3-methylbutanoate + NADP+ <=> (S)-2-Acetolactate + NADPH + H+ (R04439, EC 1.1.1.86). Catalysed by ketol-acid reductoisomerase: 124824921, 124840819.
(4) (R)-2,3-Dihydroxy-3-methylbutanoate <=> 3-Methyl-2-oxobutanoic acid. (R)-2,3-Dihydroxy-3-methylbutanoate <=> 3-Methyl-2-oxobutanoic acid + H2O (R04441, EC 4.2.1.9). Catalysed by dihydroxy-acid dehydratase: 124832579.
(5) 3-Methyl-2-oxobutanoic acid <=> L-Valine. L-Valine + 2-Oxoglutarate <=> 3-Methyl-2-oxobutanoic acid + L-Glutamate (R01214, EC 2.6.1.42). Catalysed by branched-chain amino acid aminotransferase: 124822167, 124822178, 124830352, 124830353, 124830355, 124830357, 124843468.
(6) New starting compound: 2-Oxobutanoate <=> (S)-2-Aceto-2-hydroxybutanoate. Pyruvate + 2-Oxobutanoate <=> (S)-2-Aceto-2-hydroxybutanoate + CO2 (R08648, EC 2.2.1.6). Catalysed by acetolactate synthase I/II/III large subunit: 124830190, 124836781; acetolactate synthase I/III small subunit: 124846787.
(7) (S)-2-Aceto-2-hydroxybutanoate <=> (R)-3-Hydroxy-3-methyl-2-oxopentanoate (R05069, EC 1.1.1.86). Catalysed by ketol-acid reductoisomerase: 124824921, 124840819.
(8) (R)-3-Hydroxy-3-methyl-2-oxopentanoate <=> (R)-2,3-Dihydroxy-3-methylpentanoate. (R)-2,3-Dihydroxy-3-methylpentanoate + NADP+ <=> (R)-3-Hydroxy-3-methyl-2-oxopentanoate + NADPH + H+ (R05068, EC 1.1.1.86). Catalysed by ketol-acid reductoisomerase: 124824921, 124840819.
(9) (R)-2,3-Dihydroxy-3-methylpentanoate <=> (S)-3-Methyl-2-oxopentanoic acid. (R)-2,3-Dihydroxy-3-methylpentanoate <=> (S)-3-Methyl-2-oxopentanoic acid + H2O (R05070, EC 4.2.1.9). Catalysed by dihydroxy-acid dehydratase: 124832579.
(10) (S)-3-Methyl-2-oxopentanoic acid <=> L-Isoleucine. L-Isoleucine + 2-Oxoglutarate <=> (S)-3-Methyl-2-oxopentanoic acid + L-Glutamate (R02199, EC 2.6.1.42). Catalysed by branched-chain amino acid aminotransferase: 124822167, 124822178, 124830352, 124830353, 124830355, 124830357, 124843468.

Histidine biosynthesis, PRPP => histidine (module M00026, complete in this genome)
(1) 5-Phospho-alpha-D-ribose 1-diphosphate <=> 1-(5-Phospho-D-ribosyl)-ATP. 1-(5-Phospho-D-ribosyl)-ATP + Diphosphate <=> ATP + 5-Phospho-alpha-D-ribose 1-diphosphate (R01071, EC 2.4.2.17). Catalysed by ATP phosphoribosyltransferase: 124822387.
(2) 1-(5-Phospho-D-ribosyl)-ATP <=> Phosphoribosyl-AMP. 1-(5-Phospho-D-ribosyl)-ATP + H2O <=> Phosphoribosyl-AMP + Diphosphate (R04035, EC 3.6.1.31). Catalysed by phosphoribosyl-AMP cyclohydrolase / phosphoribosyl-ATP pyrophosphohydrolase: 124828947.
(3) Phosphoribosyl-AMP <=> 5-(5-Phospho-D-ribosylaminoformimino)-1-(5-phosphoribosyl)-imidazole-4-carboxamide. Phosphoribosyl-AMP + H2O <=> 5-(5-Phospho-D-ribosylaminoformimino)-1-(5-phosphoribosyl)-imidazole-4-carboxamide (R04037, EC 3.5.4.19). Catalysed by phosphoribosyl-AMP cyclohydrolase / phosphoribosyl-ATP pyrophosphohydrolase: 124828947.
(4) 5-(5-Phospho-D-ribosylaminoformimino)-1-(5-phosphoribosyl)-imidazole-4-carboxamide <=> N-(5'-Phospho-D-1'-ribulosylformimino)-5-amino-1-(5''-phospho-D-ribosyl)-4-imidazolecarboxamide (R04640, EC 5.3.1.16). Catalysed by phosphoribosylformimino-5-aminoimidazole carboxamide ribotide isomerase: 124843130, 124843471.
(5) N-(5'-Phospho-D-1'-ribulosylformimino)-5-amino-1-(5''-phospho-D-ribosyl)-4-imidazolecarboxamide <=> D-erythro-1-(Imidazol-4-yl)glycerol 3-phosphate. N-(5'-Phospho-D-1'-ribulosylformimino)-5-amino-1-(5''-phospho-D-ribosyl)-4-imidazolecarboxamide + L-Glutamine <=> D-erythro-1-(Imidazol-4-yl)glycerol 3-phosphate + 1-(5'-Phosphoribosyl)-5-amino-4-imidazolecarboxamide + L-Glutamate (R04558, EC 4.3.2.10). Catalysed by imidazole glycerol-phosphate synthase: AT-HF (124828670).
(6) D-erythro-1-(Imidazol-4-yl)glycerol 3-phosphate <=> 3-(Imidazol-4-yl)-2-oxopropyl phosphate. D-erythro-1-(Imidazol-4-yl)glycerol 3-phosphate <=> 3-(Imidazol-4-yl)-2-oxopropyl phosphate + H2O (R03457, EC 4.2.1.19). Catalysed by imidazoleglycerol-phosphate dehydratase: 124822905, 124837948.
(7) 3-(Imidazol-4-yl)-2-oxopropyl phosphate <=> L-Histidinol phosphate. L-Histidinol phosphate + 2-Oxoglutarate <=> 3-(Imidazol-4-yl)-2-oxopropyl phosphate + L-Glutamate (R03243, EC 2.6.1.9). Catalysed by histidinol-phosphate aminotransferase: LOC124839573 (124839573), LOC148200598 (148200598).
(8) L-Histidinol phosphate <=> L-Histidinol. L-Histidinol phosphate + H2O <=> L-Histidinol + Orthophosphate (R03013, EC 3.1.3.15). Catalysed by inositol-phosphate phosphatase / L-galactose 1-phosphate phosphatase / histidinol-phosphatase: IMPL2 (124824591).
(9) L-Histidinol <=> L-Histidinal. L-Histidinol + NAD+ <=> L-Histidinal + NADH + H+ (R03012, EC 1.1.1.23). Catalysed by histidinol dehydrogenase: 124822432, 124840390.
(10) L-Histidinal <=> L-Histidine. L-Histidinal + H2O + NAD+ <=> L-Histidine + NADH + H+ (R01163, EC 1.1.1.23). Catalysed by histidinol dehydrogenase: 124822432, 124840390.

Heme biosynthesis, plants and bacteria, glutamate => heme (module M00121, complete in this genome)
(1) L-Glutamate <=> L-Glutamyl-tRNA(Glu). tRNA(Glu) + L-Glutamate + ATP <=> L-Glutamyl-tRNA(Glu) + Diphosphate + AMP (R05578, EC 6.1.1.17). Catalysed by glutamyl-tRNA synthetase: 124843615, 124848537.
(2) L-Glutamyl-tRNA(Glu) <=> (S)-4-Amino-5-oxopentanoate. L-Glutamyl-tRNA(Glu) + NADPH + H+ <=> (S)-4-Amino-5-oxopentanoate + tRNA(Glu) + NADP+ (R04109, EC 1.2.1.70). Catalysed by glutamyl-tRNA reductase: LOC124828682 (124828682), LOC124828683 (124828683), LOC124831860 (124831860), LOC124842087 (124842087).
(3) (S)-4-Amino-5-oxopentanoate <=> 5-Aminolevulinate. 5-Aminolevulinate <=> (S)-4-Amino-5-oxopentanoate (R02272, EC 5.4.3.8). Catalysed by glutamate-1-semialdehyde 2,1-aminomutase: 124832241, 124832243.
(4) 5-Aminolevulinate <=> Porphobilinogen. 2 5-Aminolevulinate <=> Porphobilinogen + 2 H2O (R00036, EC 4.2.1.24). Catalysed by porphobilinogen synthase: 124842912, 124842914.
(5) Porphobilinogen <=> Hydroxymethylbilane. 4 Porphobilinogen + H2O <=> Hydroxymethylbilane + 4 Ammonia (R00084, EC 2.5.1.61). Catalysed by hydroxymethylbilane synthase: 124831544, 124841362.
(6) Hydroxymethylbilane <=> Uroporphyrinogen III. Hydroxymethylbilane <=> Uroporphyrinogen III + H2O (R03165, EC 4.2.1.75). Catalysed by uroporphyrinogen-III synthase: HEMD (124823095).
(7) Uroporphyrinogen III <=> Coproporphyrinogen III. Uroporphyrinogen III <=> Coproporphyrinogen III + 4 CO2 (R03197, EC 4.1.1.37). Catalysed by uroporphyrinogen decarboxylase: 124836025, HEME1 (124849099).
(8) Coproporphyrinogen III <=> Protoporphyrinogen IX. Coproporphyrinogen III + Oxygen <=> Protoporphyrinogen IX + 2 CO2 + 2 H2O (R03220, EC 1.3.3.3). Catalysed by coproporphyrinogen III oxidase: 124835201.
(9) Protoporphyrinogen IX <=> Protoporphyrin. Protoporphyrinogen IX + 3 Oxygen <=> Protoporphyrin + 3 Hydrogen peroxide (R03222, EC 1.3.3.4). Catalysed by protoporphyrinogen/coproporphyrinogen III oxidase: PPOX (124837554), HEMG2 (124845356).
(10) Protoporphyrin <=> Heme. Protoporphyrin + Fe2+ <=> Heme + 2 H+ (R00310, EC 4.98.1.1). Catalysed by protoporphyrin/coproporphyrin ferrochelatase: 124820877, 124834519, 124839025.

Riboflavin biosynthesis, plants and bacteria, GTP => riboflavin/FMN/FAD (module M00125, complete in this genome)
(1) GTP <=> 2,5-Diamino-6-(5-phospho-D-ribosylamino)pyrimidin-4(3H)-one. GTP + 4 H2O <=> Formate + 2,5-Diamino-6-(5-phospho-D-ribosylamino)pyrimidin-4(3H)-one + 2 Orthophosphate (R00425, EC 3.5.4.25). Catalysed by 3,4-dihydroxy 2-butanone 4-phosphate synthase / GTP cyclohydrolase II: 124848684, RIBA3 (124830824), LOC124832857 (124832857), 124842219, GCH (124845375), LOC148205559 (148205559).
(2) 2,5-Diamino-6-(5-phospho-D-ribosylamino)pyrimidin-4(3H)-one <=> 5-Amino-6-(5'-phosphoribosylamino)uracil. 2,5-Diamino-6-(5-phospho-D-ribosylamino)pyrimidin-4(3H)-one + H2O <=> 5-Amino-6-(5'-phosphoribosylamino)uracil + Ammonia (R03459, EC 3.5.4.26). Catalysed by diaminohydroxyphosphoribosylaminopyrimidine deaminase / 5-amino-6-(5-phosphoribosylamino)uracil reductase: 124826463, 124845526.
(3) 5-Amino-6-(5'-phosphoribosylamino)uracil <=> 5-Amino-6-(5'-phospho-D-ribitylamino)uracil. 5-Amino-6-(5'-phospho-D-ribitylamino)uracil + NADP+ <=> 5-Amino-6-(5'-phosphoribosylamino)uracil + NADPH + H+ (R03458, EC 1.1.1.193). Catalysed by diaminohydroxyphosphoribosylaminopyrimidine deaminase / 5-amino-6-(5-phosphoribosylamino)uracil reductase: 124826463, 124845526.
(4) 5-Amino-6-(5'-phospho-D-ribitylamino)uracil <=> 5-Amino-6-(1-D-ribitylamino)uracil. 5-Amino-6-(5'-phospho-D-ribitylamino)uracil + H2O <=> 5-Amino-6-(1-D-ribitylamino)uracil + Orthophosphate (R07280, EC 3.1.3.104). Catalysed by FMN hydrolase / 5-amino-6-(5-phospho-D-ribitylamino)uracil phosphatase: FHY1 (124836518); 5-amino-6-(5-phospho-D-ribitylamino)uracil phosphatase: 124835163.
(5) New starting compound: D-Ribulose 5-phosphate <=> L-3,4-Dihydroxybutan-2-one 4-phosphate. D-Ribulose 5-phosphate <=> L-3,4-Dihydroxybutan-2-one 4-phosphate + Formate (R07281, EC 4.1.99.12). Catalysed by 3,4-dihydroxy 2-butanone 4-phosphate synthase: 124848684; 3,4-dihydroxy 2-butanone 4-phosphate synthase / GTP cyclohydrolase II: 124848684, RIBA3, LOC124832857, 124842219, GCH, LOC148205559.
(6) 5-Amino-6-(1-D-ribitylamino)uracil + L-3,4-Dihydroxybutan-2-one 4-phosphate <=> 6,7-Dimethyl-8-(D-ribityl)lumazine. 5-Amino-6-(1-D-ribitylamino)uracil + L-3,4-Dihydroxybutan-2-one 4-phosphate <=> 6,7-Dimethyl-8-(D-ribityl)lumazine + 2 H2O + Orthophosphate (R04457, EC 2.5.1.78). Catalysed by 6,7-dimethyl-8-ribityllumazine synthase: COS1 (124845555).
(7) 6,7-Dimethyl-8-(D-ribityl)lumazine <=> Riboflavin. 2 6,7-Dimethyl-8-(D-ribityl)lumazine <=> Riboflavin + 5-Amino-6-(1-D-ribitylamino)uracil (R00066, EC 2.5.1.9). Catalysed by riboflavin synthase: LOC124821797 (124821797).
(8) Riboflavin <=> FMN. ATP + Riboflavin <=> ADP + FMN (R00549, EC 2.7.1.26). Catalysed by riboflavin kinase / FMN hydrolase: FMN/FHY (124821941), 124824924.
(9) FMN <=> FAD. ATP + FMN <=> Diphosphate + FAD (R00161, EC 2.7.7.2). Catalysed by FAD synthetase: 124846484.

C5 isoprenoid biosynthesis, non-mevalonate pathway (module M00096, complete in this genome)
(1) D-Glyceraldehyde 3-phosphate + Pyruvate <=> 1-Deoxy-D-xylulose 5-phosphate. Pyruvate + D-Glyceraldehyde 3-phosphate <=> 1-Deoxy-D-xylulose 5-phosphate + CO2 (R05636, EC 2.2.1.7). Catalysed by 1-deoxy-D-xylulose-5-phosphate synthase: 124825000, 124828850, 124830406, 124839491, 124842991, 124847662.
(2) 1-Deoxy-D-xylulose 5-phosphate <=> 2-C-Methyl-D-erythritol 4-phosphate. 2-C-Methyl-D-erythritol 4-phosphate + NADP+ <=> 1-Deoxy-D-xylulose 5-phosphate + NADPH + H+ (R05688, EC 1.1.1.267). Catalysed by 1-deoxy-D-xylulose-5-phosphate reductoisomerase: 124822235, 124830314.
(3) 2-C-Methyl-D-erythritol 4-phosphate <=> 4-(Cytidine 5'-diphospho)-2-C-methyl-D-erythritol. 2-C-Methyl-D-erythritol 4-phosphate + CTP <=> 4-(Cytidine 5'-diphospho)-2-C-methyl-D-erythritol + Diphosphate (R05633, EC 2.7.7.60). Catalysed by 2-C-methyl-D-erythritol 4-phosphate cytidylyltransferase: 124824716.
(4) 4-(Cytidine 5'-diphospho)-2-C-methyl-D-erythritol <=> 2-Phospho-4-(cytidine 5'-diphospho)-2-C-methyl-D-erythritol. 4-(Cytidine 5'-diphospho)-2-C-methyl-D-erythritol + ATP <=> 2-Phospho-4-(cytidine 5'-diphospho)-2-C-methyl-D-erythritol + ADP (R05634, EC 2.7.1.148). Catalysed by 4-diphosphocytidyl-2-C-methyl-D-erythritol kinase: 124840684, 124840685.
(5) 2-Phospho-4-(cytidine 5'-diphospho)-2-C-methyl-D-erythritol <=> 2-C-Methyl-D-erythritol 2,4-cyclodiphosphate. 2-Phospho-4-(cytidine 5'-diphospho)-2-C-methyl-D-erythritol <=> 2-C-Methyl-D-erythritol 2,4-cyclodiphosphate + CMP (R05637, EC 4.6.1.12). Catalysed by 2-C-methyl-D-erythritol 2,4-cyclodiphosphate synthase: ISPF (124821343).
(6) 2-C-Methyl-D-erythritol 2,4-cyclodiphosphate <=> 1-Hydroxy-2-methyl-2-butenyl 4-diphosphate. 2-C-Methyl-D-erythritol 2,4-cyclodiphosphate + 2 Reduced ferredoxin <=> 1-Hydroxy-2-methyl-2-butenyl 4-diphosphate + H2O + 2 Oxidized ferredoxin (R08689, EC 1.17.7.1). Catalysed by (E)-4-hydroxy-3-methylbut-2-enyl-diphosphate synthase: HDS (124839883). Alternatively: 1-Hydroxy-2-methyl-2-butenyl 4-diphosphate + H2O + Oxidized flavodoxin <=> 2-C-Methyl-D-erythritol 2,4-cyclodiphosphate + Reduced flavodoxin (R10859, EC 1.17.7.3). Catalysed by (E)-4-hydroxy-3-methylbut-2-enyl-diphosphate synthase: HDS.
(7) 1-Hydroxy-2-methyl-2-butenyl 4-diphosphate <=> Isopentenyl diphosphate. 1-Hydroxy-2-methyl-2-butenyl 4-diphosphate + 2 Reduced ferredoxin + 2 H+ <=> Isopentenyl diphosphate + 2 Oxidized ferredoxin + H2O (R05884, EC 1.17.7.4). Catalysed by 4-hydroxy-3-methylbut-2-en-1-yl diphosphate reductase: HDR (124821793).
(8) Isopentenyl diphosphate <=> Dimethylallyl diphosphate (R01123, EC 5.3.3.2). Catalysed by isopentenyl-diphosphate Delta-isomerase: 124826470.

Lysine biosynthesis, DAP aminotransferase pathway, aspartate => lysine (module M00527, complete in this genome)
(1) L-Aspartate <=> 4-Phospho-L-aspartate. ATP + L-Aspartate <=> ADP + 4-Phospho-L-aspartate (R00480, EC 2.7.2.4). Catalysed by aspartate kinase: 124841104; bifunctional aspartokinase / homoserine dehydrogenase 1: 124823890, LOC124832055 (124832055), 124839709, LOC148200923 (148200923).
(2) 4-Phospho-L-aspartate <=> L-Aspartate 4-semialdehyde. L-Aspartate 4-semialdehyde + Orthophosphate + NADP+ <=> 4-Phospho-L-aspartate + NADPH + H+ (R02291, EC 1.2.1.11). Catalysed by aspartate-semialdehyde dehydrogenase: 124822302.
(3) L-Aspartate 4-semialdehyde <=> (2S,4S)-4-Hydroxy-2,3,4,5-tetrahydrodipicolinate. L-Aspartate 4-semialdehyde + Pyruvate <=> (2S,4S)-4-Hydroxy-2,3,4,5-tetrahydrodipicolinate + H2O (R10147, EC 4.3.3.7). Catalysed by 4-hydroxy-tetrahydrodipicolinate synthase: 124820425, DHDPS2 (124847893).
(4) (2S,4S)-4-Hydroxy-2,3,4,5-tetrahydrodipicolinate <=> 2,3,4,5-Tetrahydrodipicolinate. 2,3,4,5-Tetrahydrodipicolinate + NAD+ + H2O <=> (2S,4S)-4-Hydroxy-2,3,4,5-tetrahydrodipicolinate + NADH + H+ (R04198, EC 1.17.1.8). Catalysed by 4-hydroxy-tetrahydrodipicolinate reductase: LOC124843552 (124843552). Alternatively: 2,3,4,5-Tetrahydrodipicolinate + NADP+ + H2O <=> (2S,4S)-4-Hydroxy-2,3,4,5-tetrahydrodipicolinate + NADPH + H+ (R04199, EC 1.17.1.8). Catalysed by 4-hydroxy-tetrahydrodipicolinate reductase: LOC124843552.
